Pathway: Porphyrin metabolism - Halomonas sp. H10-59
KEGG pathway hahq00860
Organism: Halomonas sp. H10-59 (Prokaryotes > Bacteria > other Gammaproteobacteria > Oceanospirillales)
The steps and any description are KEGG's general ones. This genome's genes are matched to them by orthology.
Only part of this genome's gene assignments is listed here.
Class: Metabolism > Metabolism of cofactors and vitamins

Reactions:
L-Glutamate => L-Glutamyl-tRNA(Glu). tRNA(Glu) + L-Glutamate + ATP <=> L-Glutamyl-tRNA(Glu) + Diphosphate + AMP (R05578, EC 6.1.1.17). Catalysed by glutamyl-tRNA synthetase: gltX (NFG57_14250).
L-Glutamyl-tRNA(Glu) => (S)-4-Amino-5-oxopentanoate. L-Glutamyl-tRNA(Glu) + NADPH + H+ <=> (S)-4-Amino-5-oxopentanoate + tRNA(Glu) + NADP+ (R04109, EC 1.2.1.70). Catalysed by glutamyl-tRNA reductase: hemA (NFG57_12850).
Porphobilinogen => Hydroxymethylbilane. 4 Porphobilinogen + H2O <=> Hydroxymethylbilane + 4 Ammonia (R00084, EC 2.5.1.61). Catalysed by hydroxymethylbilane synthase: hemC (NFG57_00690).
Uroporphyrinogen III => Coproporphyrinogen III. Uroporphyrinogen III <=> Coproporphyrinogen III + 4 CO2 (R03197, EC 4.1.1.37). Catalysed by uroporphyrinogen decarboxylase: hemE (NFG57_00415).
Uroporphyrinogen I => Coproporphyrinogen I. Uroporphyrinogen I <=> Coproporphyrinogen I + 4 CO2 (R04972, EC 4.1.1.37). Catalysed by uroporphyrinogen decarboxylase: hemE.
